Cysteine and methionine metabolism in an organism or community that the file does not name
Subsystem of TBhypo3463_SEED_model (celawson87/reverseEcology), a genome-scale metabolic model of an organism or community that the file does not name. It holds 9 reactions and 9 genes.
The model file names no subsystems; reactions are grouped by the subsystem or pathway that their identifiers have in BiGG, VMH, KEGG or MetaCyc, so a group may be only a fragment of its pathway.

1. serine O-acetyltransferase (rxn00423_c0), EC 2.3.1.30
   L-Serine + Acetyl-CoA => CoA + O-Acetyl-L-serine  (cytosol_0)
   Genes: kb|g.261659.CDS.23

2. O3-Acetyl-L-serine acetate-lyase (adding hydrogen sulfide) (rxn00649_c0), EC 2.5.1.47
   H2S + O-Acetyl-L-serine => H+ + L-Cysteine + Acetate  (cytosol_0)
   Genes: kb|g.261659.CDS.492 or kb|g.261659.CDS.22

3. Acetyl-CoA:L-homoserine O-acetyltransferase (rxn01303_c0), EC 2.3.1.31
   L-Homoserine + Acetyl-CoA => O-Acetyl-L-homoserine + CoA  (cytosol_0)
   Genes: kb|g.261659.CDS.362

4. O-Acetyl-L-homoserine acetate-lyase (adding methanethiol) (rxn06078_c0), EC 2.5.1.49
   O-Acetyl-L-homoserine + H2S2O3 + trdrd => trdox + Homocysteine + Sulfite + Acetate  (cytosol_0)
   Genes: kb|g.261659.CDS.361

5. 5-Methyltetrahydrofolate:L-homocysteine S-methyltransferase (rxn00693_c0), EC 2.1.1.14
   5-Methyltetrahydrofolate + Homocysteine <=> L-Methionine + Tetrahydrofolate  (cytosol_0)
   Genes: kb|g.261659.CDS.530 or kb|g.261659.CDS.696

6. ATP:L-methione S-adenosyltransferase (rxn00126_c0), EC 2.5.1.6
   L-Methionine + ATP + H2O => Phosphate + S-Adenosyl-L-methionine + PPi  (cytosol_0)
   Genes: kb|g.261659.CDS.583

7. S-Adenosyl-L-homocysteine hydrolase (rxn00141_c0), EC 3.3.1.1
   H2O + S-Adenosyl-homocysteine <=> Adenosine + Homocysteine  (cytosol_0)
   Genes: kb|g.261659.CDS.324

8. O-Acetyl-L-homoserine acetate-lyase (adding methanethiol) (rxn00952_c0), EC 4.2.99.10
   O-Acetyl-L-homoserine + H2S => H+ + Homocysteine + Acetate  (cytosol_0)
   Genes: kb|g.261659.CDS.361

9. O-Succinyl-L-homoserine succinate-lyase (adding cysteine) (rxn05957_c0), EC 2.5.1.48
   H2S + O-Succinyl-L-homoserine => H+ + Succinate + Homocysteine  (cytosol_0)
   Genes: kb|g.261659.CDS.361

Genes: kb|g.261659.CDS.361, kb|g.261659.CDS.492, kb|g.261659.CDS.22, kb|g.261659.CDS.530, kb|g.261659.CDS.696, kb|g.261659.CDS.23, kb|g.261659.CDS.362, kb|g.261659.CDS.583, kb|g.261659.CDS.324